Pyrimidine synthesis in Pseudomonas stutzeri SLG510A3 8
Subsystem of AGORA2 Pseudomonas stutzeri SLG510A3 8, a genome-scale metabolic model of Pseudomonas stutzeri SLG510A3 8, version 2.01. It holds 9 reactions and 18 genes.
Reactions are grouped by the subsystem they have in other AGORA2 strains.

- 2 ATP + L-glutamine + Water + Bicarbonate => 2 ADP + Carbamoyl phosphate + L-glutamate + 2 proton + hydrogenphosphate in the cytoplasm. Carbamoyl-Phosphate Synthase (Glutamine-Hydrolysing) (EC 6.3.5.5), encoded by Pseudomonas_stutzeri_SLG510A3_8__.RAST.CDS.3566 and Pseudomonas_stutzeri_SLG510A3_8__.RAST.CDS.3567.
- L-aspartate + Carbamoyl phosphate => N-Carbamoyl-L-aspartate + proton + hydrogenphosphate in the cytoplasm. aspartate carbamoyltransferase (EC 2.1.3.2), encoded by Pseudomonas_stutzeri_SLG510A3_8__.RAST.CDS.4118.
- (S)-dihydroorotate + Water <=> N-Carbamoyl-L-aspartate + proton in the cytoplasm. Dihydroorotase (EC 3.5.2.3), encoded by Pseudomonas_stutzeri_SLG510A3_8__.RAST.CDS.4119 or Pseudomonas_stutzeri_SLG510A3_8__.RAST.CDS.1192.
- ATP + L-glutamine + Water + UTP => ADP + CTP + L-glutamate + 2 proton + hydrogenphosphate in the cytoplasm. CTP Synthase (Glutamine) (EC 6.3.4.2), encoded by Pseudomonas_stutzeri_SLG510A3_8__.RAST.CDS.1491.
- (S)-dihydroorotate + Ubiquinone-8 => Orotate + Ubiquinol-8 in the cytoplasm. dihydoorotic acid dehydrogenase (quinone8) (EC 1.3.5.2), encoded by Pseudomonas_stutzeri_SLG510A3_8__.RAST.CDS.1797.
- Orotate + 5-Phospho-alpha-D-ribose 1-diphosphate => Orotidine 5-phosphate + Diphosphate in the cytoplasm. Orotidine-5-phosphate pyrophosphate phosphoribosyltransferase (EC 2.4.2.10), encoded by Pseudomonas_stutzeri_SLG510A3_8__.RAST.CDS.524.
- proton + Orotidine 5-phosphate => Carbon dioxide + UMP in the cytoplasm. Orotidine-5-Phosphate Decarboxylase (EC 4.1.1.23), encoded by Pseudomonas_stutzeri_SLG510A3_8__.RAST.CDS.2802.
- (S)-dihydroorotate + Menaquinone 8 => Menaquinol 8 + Orotate in the cytoplasm. dihydroorotic acid (menaquinone-8) (EC 1.3.5.2), encoded by Pseudomonas_stutzeri_SLG510A3_8__.RAST.CDS.1797.
- alpha-D-Ribose 5-phosphate + uracil <=> Water + Pseudouridine 5-phosphate in the cytoplasm. yUMP synthetase (EC 4.2.1.70), encoded by (Pseudomonas_stutzeri_SLG510A3_8__.RAST.CDS.3553 and (Pseudomonas_stutzeri_SLG510A3_8__.RAST.CDS.1389 or Pseudomonas_stutzeri_SLG510A3_8__.RAST.CDS.2650)) or (Pseudomonas_stutzeri_SLG510A3_8__.RAST.CDS.1357 and Pseudomonas_stutzeri_SLG510A3_8__.RAST.CDS.1254 and Pseudomonas_stutzeri_SLG510A3_8__.RAST.CDS.3767 and Pseudomonas_stutzeri_SLG510A3_8__.RAST.CDS.2076 and Pseudomonas_stutzeri_SLG510A3_8__.RAST.CDS.2835 and Pseudomonas_stutzeri_SLG510A3_8__.RAST.CDS.3851).

Genes: Pseudomonas_stutzeri_SLG510A3_8__.RAST.CDS.4118, Pseudomonas_stutzeri_SLG510A3_8__.RAST.CDS.3566, Pseudomonas_stutzeri_SLG510A3_8__.RAST.CDS.3567, Pseudomonas_stutzeri_SLG510A3_8__.RAST.CDS.1491, Pseudomonas_stutzeri_SLG510A3_8__.RAST.CDS.1797, Pseudomonas_stutzeri_SLG510A3_8__.RAST.CDS.4119, Pseudomonas_stutzeri_SLG510A3_8__.RAST.CDS.1192, Pseudomonas_stutzeri_SLG510A3_8__.RAST.CDS.2802, Pseudomonas_stutzeri_SLG510A3_8__.RAST.CDS.524, Pseudomonas_stutzeri_SLG510A3_8__.RAST.CDS.3553, Pseudomonas_stutzeri_SLG510A3_8__.RAST.CDS.1389, Pseudomonas_stutzeri_SLG510A3_8__.RAST.CDS.2650, Pseudomonas_stutzeri_SLG510A3_8__.RAST.CDS.1357, Pseudomonas_stutzeri_SLG510A3_8__.RAST.CDS.1254, Pseudomonas_stutzeri_SLG510A3_8__.RAST.CDS.3767, Pseudomonas_stutzeri_SLG510A3_8__.RAST.CDS.2076, Pseudomonas_stutzeri_SLG510A3_8__.RAST.CDS.2835, Pseudomonas_stutzeri_SLG510A3_8__.RAST.CDS.3851